Shewanella_sp_S8_bc8_testmultiplegenomes (TheMEMOLab/SalmonMicrobialGenomeAtlas_SMGA): D-Glutamine and D-glutamate metabolism
Organism: Shewanella sp. S8
3 reactions and 4 genes.
The model file names no subsystems; reactions are grouped by the subsystem or pathway that their identifiers have in BiGG, VMH, KEGG or MetaCyc, so a group may be only a fragment of its pathway.

- L-Glutamate ⇌ D-Glutamate in the cytosol. glutamate racemase (EC 5.1.1.3), encoded by Shewanella_sp._S8_bc8__testmultiplegenomes.RAST.CDS.636 or Shewanella_sp._S8_bc8__testmultiplegenomes.RAST.CDS.1833.
- ATP + D-Glutamate + UDP-N-acetylmuramoyl-L-alanine → H+ + ADP + Phosphate + UDP-N-acetylmuramoyl-L-alanyl-D-glutamate in the cytosol. UDP N acetylmuramoyl L alanine D glutamate ligaseADP forming (EC 6.3.2.9), encoded by Shewanella_sp._S8_bc8__testmultiplegenomes.RAST.CDS.403.
- ATP + L-Alanine + UDP-N-acetylmuramate → H+ + ADP + Phosphate + UDP-N-acetylmuramoyl-L-alanine in the cytosol. UDP N acetylmuramate L alanine ligase ADP forming (EC 6.3.2.8), encoded by Shewanella_sp._S8_bc8__testmultiplegenomes.RAST.CDS.400.